One subsystem of The Consensus Genome-Scale Metabolic Model of Yeast (hongzhonglu/digital_cell_course), a genome-scale metabolic model of Saccharomyces cerevisiae S288C: 19 reactions and 13 genes.

reaction | equation | compartment | EC | gene rule | PMID
2-deoxy-D-arabino-heptulosonate 7-phosphate synthetase | D-erythrose 4-phosphate + H2O + phosphoenolpyruvate => 7-phospho-2-dehydro-3-deoxy-D-arabino-heptonic acid + phosphate | mitochondrion | 2.5.1.54 | ARO3 or ARO4 | -
3-deoxy-D-arabino-heptulosonate 7-phosphate synthetase | D-erythrose 4-phosphate + H2O + phosphoenolpyruvate => 7-phospho-2-dehydro-3-deoxy-D-arabino-heptonic acid + phosphate | cytoplasm | 2.5.1.54 | ARO4 or ARO3 | 2880280
3-dehydroquinate synthase | 7-phospho-2-dehydro-3-deoxy-D-arabino-heptonic acid => 3-dehydroquinate + phosphate | cytoplasm | 1.1.1.25, 2.5.1.19, 2.7.1.71, 4.2.1.10, 4.2.3.4 | ARO1 | 6355828
3-dehydroquinate dehydratase | 3-dehydroquinate => 3-dehydroshikimate + H2O | cytoplasm | 1.1.1.25, 2.5.1.19, 2.7.1.71, 4.2.1.10, 4.2.3.4 | ARO1 | -
shikimate dehydrogenase | 3-dehydroshikimate + H+ + NADPH => NADP(+) + shikimate | cytoplasm | 1.1.1.25, 2.5.1.19, 2.7.1.71, 4.2.1.10, 4.2.3.4 | ARO1 | 6355828
prephenate dehydrogenase (NADP) | NADP(+) + prephenate => 3-(4-hydroxyphenyl)pyruvate + CO2 + NADPH | cytoplasm | 1.3.1.13 | TYR1 | 2697638
tyrosine transaminase | 3-(4-hydroxyphenyl)pyruvate + L-alanine <=> L-tyrosine + pyruvate | cytoplasm | 2.6.1.57, 2.6.1.7 | ARO9 | 9491082, 9491083
phenylalanine transaminase | L-phenylalanine + pyruvate <=> keto-phenylpyruvate + L-alanine | cytoplasm | 2.6.1.58, 2.6.1.7 | ARO9 | 9491082, 9491083
tryptophan transaminase | keto-phenylpyruvate + L-tryptophan => indole-3-pyruvate + L-phenylalanine | cytoplasm | 2.6.1.57, 2.6.1.7 | ARO9 | 9491082, 9491083
shikimate kinase | ATP + shikimate => 3-phosphoshikimic acid + ADP + H+ | cytoplasm | 1.1.1.25, 2.5.1.19, 2.7.1.71, 4.2.1.10, 4.2.3.4 | ARO1 | 6355828
3-phosphoshikimate 1-carboxyvinyltransferase | 3-phosphoshikimic acid + phosphoenolpyruvate => 5-O-(1-carboxyvinyl)-3-phosphoshikimic acid + phosphate | cytoplasm | 1.1.1.25, 2.5.1.19, 2.7.1.71, 4.2.1.10, 4.2.3.4 | ARO1 | 6355828
chorismate synthase | 5-O-(1-carboxyvinyl)-3-phosphoshikimic acid => chorismate + phosphate | cytoplasm | 4.2.3.5 | ARO2 | 8971708
anthranilate synthase | chorismate + L-glutamine => anthranilate + H+ + L-glutamate + pyruvate | cytoplasm | 4.1.3.27 | TRP2 and TRP3 | 8001582
anthranilate phosphoribosyltransferase | anthranilate + PRPP => diphosphate + N-(5-phospho-beta-D-ribosyl)anthranilate | cytoplasm | 2.4.2.18 | TRP4 | -
phosphoribosylanthranilate isomerase | N-(5-phospho-beta-D-ribosyl)anthranilate => 1-(2-carboxyphenylamino)-1-deoxy-D-ribulose 5-phosphate | cytoplasm | 5.3.1.24 | TRP1 | 348687
indole-3-glycerol-phosphate synthase | 1-(2-carboxyphenylamino)-1-deoxy-D-ribulose 5-phosphate + H+ => 1-C-(indol-3-yl)glycerol 3-phosphate + CO2 + H2O | cytoplasm | 4.1.1.48, 4.1.3.27 | TRP3 | 6323449
tryptophan synthase (indoleglycerol phosphate) | 1-C-(indol-3-yl)glycerol 3-phosphate + L-serine => glyceraldehyde 3-phosphate + H2O + L-tryptophan | cytoplasm | 4.2.1.20 | TRP5 | 6342605
chorismate mutase | chorismate => prephenate | cytoplasm | 5.4.99.5 | ARO7 | 3027508
prephenate dehydratase | H+ + prephenate => CO2 + H2O + keto-phenylpyruvate | cytoplasm | 4.2.1.51 | PHA2 | 7502583

Genes: ARO3, ARO4, ARO1, TRP4, TRP2, TRP3, ARO7, ARO2, TRP1, PHA2, TYR1, TRP5, ARO9

Subsystem: Phenylalanine, tyrosine and tryptophan biosynthesis